# Biosynthesis of cofactors - Dickeya poaceiphila (part 1 of 2)
KEGG pathway dic01240
Organism: Dickeya poaceiphila (Prokaryotes > Bacteria > Enterobacteria > Dickeya)
Projected from a reference pathway through KEGG orthologs, so not all of it need apply to this organism.
Class: Pathway map

Heme biosynthesis, plants and bacteria, glutamate => heme (module M00121, complete in this genome)
1. L-Glutamate => L-Glutamyl-tRNA(Glu). tRNA(Glu) + L-Glutamate + ATP <=> L-Glutamyl-tRNA(Glu) + Diphosphate + AMP (R05578, EC 6.1.1.17). Catalysed by glutamyl-tRNA synthetase: gltX (Dpoa569_0000890), gltX (Dpoa569_000868).
2. L-Glutamyl-tRNA(Glu) => (S)-4-Amino-5-oxopentanoate. L-Glutamyl-tRNA(Glu) + NADPH + H+ <=> (S)-4-Amino-5-oxopentanoate + tRNA(Glu) + NADP+ (R04109, EC 1.2.1.70). Catalysed by glutamyl-tRNA reductase: hemA (Dpoa569_0001895), hemA (Dpoa569_001873).
3. (S)-4-Amino-5-oxopentanoate => 5-Aminolevulinate. 5-Aminolevulinate <=> (S)-4-Amino-5-oxopentanoate (R02272, EC 5.4.3.8). Catalysed by glutamate-1-semialdehyde 2,1-aminomutase: hemL (Dpoa569_0000870), hemL (Dpoa569_000848).
4. 5-Aminolevulinate => Porphobilinogen. 2 5-Aminolevulinate <=> Porphobilinogen + 2 H2O (R00036, EC 4.2.1.24). Catalysed by porphobilinogen synthase: hemB (Dpoa569_0003749), hemB (Dpoa569_003727).
5. Porphobilinogen => Hydroxymethylbilane. 4 Porphobilinogen + H2O <=> Hydroxymethylbilane + 4 Ammonia (R00084, EC 2.5.1.61). Catalysed by hydroxymethylbilane synthase: hemC (Dpoa569_0000305), hemC (Dpoa569_000282).
6. Hydroxymethylbilane => Uroporphyrinogen III. Hydroxymethylbilane <=> Uroporphyrinogen III + H2O (R03165, EC 4.2.1.75). Catalysed by uroporphyrinogen-III synthase: hemD (Dpoa569_0000304), hemD (Dpoa569_000281).
7. Uroporphyrinogen III => Coproporphyrinogen III. Uroporphyrinogen III <=> Coproporphyrinogen III + 4 CO2 (R03197, EC 4.1.1.37). Catalysed by uroporphyrinogen decarboxylase: hemE (Dpoa569_0000238), hemE (Dpoa569_000215).
8. Coproporphyrinogen III => Protoporphyrinogen IX. Coproporphyrinogen III + Oxygen <=> Protoporphyrinogen IX + 2 CO2 + 2 H2O (R03220, EC 1.3.3.3). Catalysed by coproporphyrinogen III oxidase: hemF (Dpoa569_0003183), hemF (Dpoa569_003161). Alternatively: Coproporphyrinogen III + 2 S-Adenosyl-L-methionine <=> Protoporphyrinogen IX + 2 CO2 + 2 L-Methionine + 2 5'-Deoxyadenosine (R06895, EC 1.3.98.3). Catalysed by oxygen-independent coproporphyrinogen III oxidase: hemN (Dpoa569_0000049), hemN (Dpoa569_000026).
9. Protoporphyrinogen IX => Protoporphyrin. Protoporphyrinogen IX + 3 Quinone <=> Protoporphyrin + 3 Hydroquinone (R09489, EC 1.3.5.3). Catalysed by menaquinone-dependent protoporphyrinogen oxidase: hemG (Dpoa569_0003737), hemG (Dpoa569_003715).
10. Protoporphyrin => Heme. Protoporphyrin + Fe2+ <=> Heme + 2 H+ (R00310, EC 4.98.1.1). Catalysed by protoporphyrin/coproporphyrin ferrochelatase: Dpoa569_002665.

Pimeloyl-ACP biosynthesis, BioC-BioH pathway, malonyl-ACP => pimeloyl-ACP (module M00572, complete in this genome)
1. Malonyl-[acyl-carrier protein] => Malonyl-[acp] methyl ester. S-Adenosyl-L-methionine + Malonyl-[acyl-carrier protein] <=> S-Adenosyl-L-homocysteine + Malonyl-[acp] methyl ester (R09543, EC 2.1.1.197). Catalysed by malonyl-CoA O-methyltransferase: bioC (Dpoa569_0002289), bioC (Dpoa569_002267).
2. Malonyl-[acp] methyl ester => 3-Ketoglutaryl-[acp] methyl ester. Malonyl-[acp] methyl ester + Malonyl-[acyl-carrier protein] <=> 3-Ketoglutaryl-[acp] methyl ester + CO2 + Acyl-carrier protein (R10115, EC 2.3.1.179, 2.3.1.41). Catalysed by 3-oxoacyl-[acyl-carrier-protein] synthase I: fabB (Dpoa569_0001132), fabB (Dpoa569_001110); 3-oxoacyl-[acyl-carrier-protein] synthase II: fabF (Dpoa569_0001521), fabF (Dpoa569_001499).
3. 3-Ketoglutaryl-[acp] methyl ester => 3-Hydroxyglutaryl-[acp] methyl ester. 3-Ketoglutaryl-[acp] methyl ester + NADPH + H+ <=> 3-Hydroxyglutaryl-[acp] methyl ester + NADP+ (R10116, EC 1.1.1.100). Catalysed by 3-oxoacyl-[acyl-carrier protein] reductase: fabG (Dpoa569_001497), Dpoa569_001736.
4. 3-Hydroxyglutaryl-[acp] methyl ester => Enoylglutaryl-[acp] methyl ester. 3-Hydroxyglutaryl-[acp] methyl ester <=> Enoylglutaryl-[acp] methyl ester + H2O (R10117, EC 4.2.1.59). Catalysed by 3-hydroxyacyl-[acyl-carrier-protein] dehydratase: fabZ (Dpoa569_0002805), fabZ (Dpoa569_002783).
5. Enoylglutaryl-[acp] methyl ester => Glutaryl-[acp] methyl ester. Enoylglutaryl-[acp] methyl ester + NADPH + H+ <=> Glutaryl-[acp] methyl ester + NADP+ (R10118, EC 1.3.1.10). Catalysed by enoyl-[acyl-carrier protein] reductase I: fabI (Dpoa569_0001634), fabI (Dpoa569_001612).
6. Glutaryl-[acp] methyl ester => 3-Ketopimeloyl-[acp] methyl ester. Glutaryl-[acp] methyl ester + Malonyl-[acyl-carrier protein] <=> 3-Ketopimeloyl-[acp] methyl ester + CO2 + Acyl-carrier protein (R10119, EC 2.3.1.179, 2.3.1.41). Catalysed by 3-oxoacyl-[acyl-carrier-protein] synthase I: fabB; 3-oxoacyl-[acyl-carrier-protein] synthase II: fabF.
7. 3-Ketopimeloyl-[acp] methyl ester => 3-Hydroxypimeloyl-[acp] methyl ester. 3-Ketopimeloyl-[acp] methyl ester + NADPH + H+ <=> 3-Hydroxypimeloyl-[acp] methyl ester + NADP+ (R10120, EC 1.1.1.100). Catalysed by 3-oxoacyl-[acyl-carrier protein] reductase: fabG, Dpoa569_001736.
8. 3-Hydroxypimeloyl-[acp] methyl ester => Enoylpimeloyl-[acp] methyl ester. 3-Hydroxypimeloyl-[acp] methyl ester <=> Enoylpimeloyl-[acp] methyl ester + H2O (R10121, EC 4.2.1.59). Catalysed by 3-hydroxyacyl-[acyl-carrier-protein] dehydratase: fabZ.
9. Enoylpimeloyl-[acp] methyl ester => Pimeloyl-[acyl-carrier protein] methyl ester. Enoylpimeloyl-[acp] methyl ester + NADPH + H+ <=> Pimeloyl-[acyl-carrier protein] methyl ester + NADP+ (R10122, EC 1.3.1.10). Catalysed by enoyl-[acyl-carrier protein] reductase I: fabI.
10. Pimeloyl-[acyl-carrier protein] methyl ester => Pimeloyl-[acyl-carrier protein]. Pimeloyl-[acyl-carrier protein] methyl ester + H2O <=> Pimeloyl-[acyl-carrier protein] + Methanol (R09725, EC 3.1.1.85). Catalysed by pimeloyl-[acyl-carrier protein] methyl ester esterase: bioH (Dpoa569_0000355), bioH (Dpoa569_000332).

Riboflavin biosynthesis, plants and bacteria, GTP => riboflavin/FMN/FAD (module M00125, complete in this genome)
1. GTP => 2,5-Diamino-6-(5-phospho-D-ribosylamino)pyrimidin-4(3H)-one. GTP + 4 H2O <=> Formate + 2,5-Diamino-6-(5-phospho-D-ribosylamino)pyrimidin-4(3H)-one + 2 Orthophosphate (R00425, EC 3.5.4.25). Catalysed by GTP cyclohydrolase II: ribA (Dpoa569_0001619), ribA (Dpoa569_001597).
2. 2,5-Diamino-6-(5-phospho-D-ribosylamino)pyrimidin-4(3H)-one => 5-Amino-6-(5'-phosphoribosylamino)uracil. 2,5-Diamino-6-(5-phospho-D-ribosylamino)pyrimidin-4(3H)-one + H2O <=> 5-Amino-6-(5'-phosphoribosylamino)uracil + Ammonia (R03459, EC 3.5.4.26). Catalysed by diaminohydroxyphosphoribosylaminopyrimidine deaminase / 5-amino-6-(5-phosphoribosylamino)uracil reductase: ribD (Dpoa569_0002745), ribD (Dpoa569_002723).
3. 5-Amino-6-(5'-phosphoribosylamino)uracil => 5-Amino-6-(5'-phospho-D-ribitylamino)uracil. 5-Amino-6-(5'-phospho-D-ribitylamino)uracil + NADP+ <=> 5-Amino-6-(5'-phosphoribosylamino)uracil + NADPH + H+ (R03458, EC 1.1.1.193). Catalysed by diaminohydroxyphosphoribosylaminopyrimidine deaminase / 5-amino-6-(5-phosphoribosylamino)uracil reductase: ribD.
4. 5-Amino-6-(5'-phospho-D-ribitylamino)uracil => 5-Amino-6-(1-D-ribitylamino)uracil. 5-Amino-6-(5'-phospho-D-ribitylamino)uracil + H2O <=> 5-Amino-6-(1-D-ribitylamino)uracil + Orthophosphate (R07280, EC 3.1.3.104). Catalysed by FMN hydrolase / 5-amino-6-(5-phospho-D-ribitylamino)uracil phosphatase: yigB (Dpoa569_0000312), yigB (Dpoa569_000289).
5. New starting compound: D-Ribulose 5-phosphate => L-3,4-Dihydroxybutan-2-one 4-phosphate. D-Ribulose 5-phosphate <=> L-3,4-Dihydroxybutan-2-one 4-phosphate + Formate (R07281, EC 4.1.99.12). Catalysed by 3,4-dihydroxy 2-butanone 4-phosphate synthase: ribB (Dpoa569_0003162), ribB (Dpoa569_003140).
6. 5-Amino-6-(1-D-ribitylamino)uracil + L-3,4-Dihydroxybutan-2-one 4-phosphate => 6,7-Dimethyl-8-(D-ribityl)lumazine. 5-Amino-6-(1-D-ribitylamino)uracil + L-3,4-Dihydroxybutan-2-one 4-phosphate <=> 6,7-Dimethyl-8-(D-ribityl)lumazine + 2 H2O + Orthophosphate (R04457, EC 2.5.1.78). Catalysed by 6,7-dimethyl-8-ribityllumazine synthase: ribE (Dpoa569_0002744), ribE (Dpoa569_002722).
7. 6,7-Dimethyl-8-(D-ribityl)lumazine => Riboflavin. 2 6,7-Dimethyl-8-(D-ribityl)lumazine <=> Riboflavin + 5-Amino-6-(1-D-ribitylamino)uracil (R00066, EC 2.5.1.9). Catalysed by riboflavin synthase: Dpoa569_001579.
8. Riboflavin => FMN. ATP + Riboflavin <=> ADP + FMN (R00549, EC 2.7.1.26). Catalysed by riboflavin kinase / FMN adenylyltransferase: ribF (Dpoa569_000546).
9. FMN => FAD. ATP + FMN <=> Diphosphate + FAD (R00161, EC 2.7.7.2). Catalysed by riboflavin kinase / FMN adenylyltransferase: ribF.

Menaquinone biosynthesis, chorismate (+ polyprenyl-PP) => menaquinol (module M00116, complete in this genome)
1. Chorismate <=> Isochorismate (R01717, EC 5.4.4.2). Catalysed by menaquinone-specific isochorismate synthase: menF (Dpoa569_0002668), menF (Dpoa569_002646).
2. Isochorismate => 2-Succinyl-5-enolpyruvyl-6-hydroxy-3-cyclohexene-1-carboxylate. Isochorismate + 2-Oxoglutarate <=> 2-Succinyl-5-enolpyruvyl-6-hydroxy-3-cyclohexene-1-carboxylate + CO2 (R08165, EC 2.2.1.9). Catalysed by 2-succinyl-5-enolpyruvyl-6-hydroxy-3-cyclohexene-1-carboxylate synthase: menD (Dpoa569_0002667), menD (Dpoa569_002645).
3. 2-Succinyl-5-enolpyruvyl-6-hydroxy-3-cyclohexene-1-carboxylate => (1R,6R)-6-Hydroxy-2-succinylcyclohexa-2,4-diene-1-carboxylate. 2-Succinyl-5-enolpyruvyl-6-hydroxy-3-cyclohexene-1-carboxylate <=> (1R,6R)-6-Hydroxy-2-succinylcyclohexa-2,4-diene-1-carboxylate + Pyruvate (R08166, EC 4.2.99.20). Catalysed by 2-succinyl-6-hydroxy-2,4-cyclohexadiene-1-carboxylate synthase: menH (Dpoa569_0002666), menH (Dpoa569_002644).
4. (1R,6R)-6-Hydroxy-2-succinylcyclohexa-2,4-diene-1-carboxylate => 2-Succinylbenzoate. 2-Succinylbenzoate + H2O <=> (1R,6R)-6-Hydroxy-2-succinylcyclohexa-2,4-diene-1-carboxylate (R04031, EC 4.2.1.113). Catalysed by o-succinylbenzoate synthase: menC (Dpoa569_0002664), menC (Dpoa569_002642).
5. 2-Succinylbenzoate => 2-Succinylbenzoyl-CoA. ATP + 2-Succinylbenzoate + CoA <=> AMP + Diphosphate + 2-Succinylbenzoyl-CoA (R04030, EC 6.2.1.26). Catalysed by o-succinylbenzoate---CoA ligase: menE (Dpoa569_0002663), menE (Dpoa569_002641).
6. 2-Succinylbenzoyl-CoA => 1,4-Dihydroxy-2-naphthoyl-CoA. 2-Succinylbenzoyl-CoA <=> 1,4-Dihydroxy-2-naphthoyl-CoA + H2O (R07263, EC 4.1.3.36). Catalysed by naphthoate synthase: menB (Dpoa569_0002665), menB (Dpoa569_002643).
7. 1,4-Dihydroxy-2-naphthoyl-CoA => 1,4-Dihydroxy-2-naphthoate. 1,4-Dihydroxy-2-naphthoyl-CoA + H2O <=> 1,4-Dihydroxy-2-naphthoate + CoA (R07262, EC 3.1.2.28). Catalysed by 1,4-dihydroxy-2-naphthoyl-CoA hydrolase: Dpoa569_001063, Dpoa569_001564.
8. 1,4-Dihydroxy-2-naphthoate + all-trans-Polyprenyl diphosphate => Demethylmenaquinol. all-trans-Polyprenyl diphosphate + 1,4-Dihydroxy-2-naphthoate <=> Demethylmenaquinol + Diphosphate + CO2 (R10757, EC 2.5.1.74). Catalysed by 1,4-dihydroxy-2-naphthoate polyprenyltransferase: Dpoa569_000164.
9. Demethylmenaquinol => Menaquinol. Demethylmenaquinol + S-Adenosyl-L-methionine <=> Menaquinol + S-Adenosyl-L-homocysteine (R09736, EC 2.1.1.163). Catalysed by demethylmenaquinone methyltransferase / 2-methoxy-6-polyprenyl-1,4-benzoquinol methylase: ubiE (Dpoa569_0003756), ubiE (Dpoa569_003734).

Ubiquinone biosynthesis, prokaryotes, chorismate (+ polyprenyl-PP) => ubiquinol (module M00117, complete in this genome)
1. Chorismate <=> 4-Hydroxybenzoate. 4-Hydroxybenzoate + Pyruvate <=> Chorismate (R01302, EC 4.1.3.40). Catalysed by chorismate lyase: ubiC (Dpoa569_0003409), ubiC (Dpoa569_003387).
2. 4-Hydroxybenzoate + all-trans-Polyprenyl diphosphate => 4-Hydroxy-3-polyprenylbenzoate. all-trans-Polyprenyl diphosphate + 4-Hydroxybenzoate <=> 4-Hydroxy-3-polyprenylbenzoate + Diphosphate (R05000, EC 2.5.1.39). Catalysed by 4-hydroxybenzoate polyprenyltransferase: Dpoa569_003386.
3. 4-Hydroxy-3-polyprenylbenzoate => 2-Polyprenylphenol. 2-Polyprenylphenol + CO2 <=> 4-Hydroxy-3-polyprenylbenzoate (R04985, EC 4.1.1.98). Catalysed by 4-hydroxy-3-polyprenylbenzoate decarboxylase: ubiD (Dpoa569_0003747), ubiD (Dpoa569_003725); flavin prenyltransferase: Dpoa569_001123.
4. 2-Polyprenylphenol => 2-Polyprenyl-6-hydroxyphenol. 2-Polyprenylphenol + NADPH + H+ + Oxygen <=> 2-Polyprenyl-6-hydroxyphenol + NADP+ + H2O (R08768, EC 1.14.13.240). Catalysed by 2-polyprenylphenol 6-hydroxylase: ubiI (Dpoa569_0003494), ubiI (Dpoa569_003472).
5. 2-Polyprenyl-6-hydroxyphenol => 2-Polyprenyl-6-methoxyphenol. 2-Polyprenyl-6-hydroxyphenol + S-Adenosyl-L-methionine <=> 2-Polyprenyl-6-methoxyphenol + S-Adenosyl-L-homocysteine (R08769, EC 2.1.1.222). Catalysed by 2-polyprenyl-6-hydroxyphenyl methylase / 3-demethylubiquinone-9 3-methyltransferase: ubiG (Dpoa569_0002674), ubiG (Dpoa569_002652).
6. 2-Polyprenyl-6-methoxyphenol => 2-Methoxy-6-all-trans-polyprenyl-1,4-benzoquinol. 2-Polyprenyl-6-methoxyphenol + Oxygen <=> 2-Methoxy-6-all-trans-polyprenyl-1,4-benzoquinol + H2O (R12658, EC 1.14.13.-). Catalysed by 2-octaprenyl-6-methoxyphenol hydroxylase: ubiH (Dpoa569_0003493), ubiH (Dpoa569_003471).
7. 2-Methoxy-6-all-trans-polyprenyl-1,4-benzoquinol => 5-Methoxy-2-methyl-3-(all-trans-polyprenyl)benzene-1,4-diol. S-Adenosyl-L-methionine + 2-Methoxy-6-all-trans-polyprenyl-1,4-benzoquinol <=> S-Adenosyl-L-homocysteine + 5-Methoxy-2-methyl-3-(all-trans-polyprenyl)benzene-1,4-diol (R09737, EC 2.1.1.201). Catalysed by demethylmenaquinone methyltransferase / 2-methoxy-6-polyprenyl-1,4-benzoquinol methylase: ubiE.
8. 5-Methoxy-2-methyl-3-(all-trans-polyprenyl)benzene-1,4-diol => 3-Demethylubiquinol. 5-Methoxy-2-methyl-3-(all-trans-polyprenyl)benzene-1,4-diol + Reduced acceptor + Oxygen <=> 3-Demethylubiquinol + Acceptor + H2O (R12067, EC 1.14.99.60). Catalysed by 3-demethoxyubiquinol 3-hydroxylase: ubiF (Dpoa569_0002599), ubiF (Dpoa569_002577).
9. 3-Demethylubiquinol => Ubiquinol. S-Adenosyl-L-methionine + 3-Demethylubiquinol <=> S-Adenosyl-L-homocysteine + Ubiquinol (R12657, EC 2.1.1.64). Catalysed by 2-polyprenyl-6-hydroxyphenyl methylase / 3-demethylubiquinone-9 3-methyltransferase: ubiG.

Tetrahydrofolate biosynthesis, GTP => THF (module M00126, complete in this genome)
1. GTP => Formamidopyrimidine nucleoside triphosphate. GTP + H2O <=> Formamidopyrimidine nucleoside triphosphate (R00428, EC 3.5.4.16). Catalysed by GTP cyclohydrolase IA: folE (Dpoa569_0002184), folE (Dpoa569_002162).
2. Formamidopyrimidine nucleoside triphosphate => 2,5-Diaminopyrimidine nucleoside triphosphate. Formamidopyrimidine nucleoside triphosphate + H2O <=> 2,5-Diaminopyrimidine nucleoside triphosphate + Formate (R05046, EC 3.5.4.16). Catalysed by GTP cyclohydrolase IA: folE.
3. 2,5-Diaminopyrimidine nucleoside triphosphate <=> 2,5-Diamino-6-(5'-triphosphoryl-3',4'-trihydroxy-2'-oxopentyl)-amino-4-oxopyrimidine (R05048, EC 3.5.4.16). Catalysed by GTP cyclohydrolase IA: folE.
4. 2,5-Diamino-6-(5'-triphosphoryl-3',4'-trihydroxy-2'-oxopentyl)-amino-4-oxopyrimidine => 7,8-Dihydroneopterin 3'-triphosphate. 7,8-Dihydroneopterin 3'-triphosphate + H2O <=> 2,5-Diamino-6-(5'-triphosphoryl-3',4'-trihydroxy-2'-oxopentyl)-amino-4-oxopyrimidine (R04639, EC 3.5.4.16). Catalysed by GTP cyclohydrolase IA: folE.
5. 7,8-Dihydroneopterin 3'-triphosphate => Dihydroneopterin phosphate. 7,8-Dihydroneopterin 3'-triphosphate + H2O <=> Dihydroneopterin phosphate + Diphosphate (R04638, EC 3.6.1.67). Catalysed by dihydroneopterin triphosphate diphosphatase: nudB (Dpoa569_0002057), nudB (Dpoa569_002035).
6. Dihydroneopterin phosphate => 7,8-Dihydroneopterin. Reaction R04621. No gene is listed for this step.
Alternative to steps 5-6: 7,8-Dihydroneopterin 3'-triphosphate => 7,8-Dihydroneopterin. 7,8-Dihydroneopterin 3'-triphosphate + 3 H2O <=> 7,8-Dihydroneopterin + 3 Orthophosphate (R04620, EC 3.1.3.1). Catalysed by alkaline phosphatase: phoA (Dpoa569_0000177), phoA (Dpoa569_000154).
7. 7,8-Dihydroneopterin => 6-(Hydroxymethyl)-7,8-dihydropterin. 7,8-Dihydroneopterin <=> Glycolaldehyde + 6-(Hydroxymethyl)-7,8-dihydropterin (R03504, EC 4.1.2.25). Catalysed by 7,8-dihydroneopterin aldolase/epimerase/oxygenase: folB (Dpoa569_0000786), folB (Dpoa569_000764).
8. 6-(Hydroxymethyl)-7,8-dihydropterin => 6-Hydroxymethyl-7,8-dihydropterin diphosphate. ATP + 6-(Hydroxymethyl)-7,8-dihydropterin <=> AMP + 6-Hydroxymethyl-7,8-dihydropterin diphosphate (R03503, EC 2.7.6.3). Catalysed by 2-amino-4-hydroxy-6-hydroxymethyldihydropteridine diphosphokinase: folK (Dpoa569_0000862), folK (Dpoa569_000840).
9. From the product of step 7: 6-(Hydroxymethyl)-7,8-dihydropterin => Dihydropteroate. 6-(Hydroxymethyl)-7,8-dihydropterin + 4-Aminobenzoate <=> Dihydropteroate + H2O (R03066, EC 2.5.1.15). Catalysed by dihydropteroate synthase: folP (Dpoa569_0003360), folP (Dpoa569_003338).
10. From the product of step 8: 6-Hydroxymethyl-7,8-dihydropterin diphosphate => Dihydropteroate. 6-Hydroxymethyl-7,8-dihydropterin diphosphate + 4-Aminobenzoate <=> Diphosphate + Dihydropteroate (R03067, EC 2.5.1.15). Catalysed by dihydropteroate synthase: folP.
11. Dihydropteroate => Dihydrofolate. ATP + Dihydropteroate + L-Glutamate <=> ADP + Orthophosphate + Dihydrofolate (R02237, EC 6.3.2.12, 6.3.2.17). Catalysed by dihydrofolate synthase / folylpolyglutamate synthase: folC (Dpoa569_0001141), folC (Dpoa569_001119).
12. Dihydrofolate <=> Tetrahydrofolate. Tetrahydrofolate + NAD+ <=> Dihydrofolate + NADH + H+ (R00936, EC 1.5.1.3). Catalysed by dihydrofolate reductase: folA (Dpoa569_0000582), folA (Dpoa569_000559). Alternatively: Tetrahydrofolate + NADP+ <=> Dihydrofolate + NADPH + H+ (R00939, EC 1.5.1.3). Catalysed by dihydrofolate reductase: folA.

Thiamine biosynthesis, prokaryotes, AIR (+ DXP/tyrosine) => TMP/TPP (module M00127, complete in this genome)
1. Sulfur-carrier protein => Adenylyl-[sulfur-carrier protein]. Sulfur-carrier protein + ATP <=> Adenylyl-[sulfur-carrier protein] + Diphosphate (R07459, EC 2.7.7.73). Catalysed by sulfur carrier protein ThiS adenylyltransferase: Dpoa569_000211.
2. Adenylyl-[sulfur-carrier protein] => Thiocarboxy-[sulfur-carrier protein]. [Enzyme]-S-sulfanylcysteine + Adenylyl-[sulfur-carrier protein] + Reduced acceptor <=> AMP + Thiocarboxy-[sulfur-carrier protein] + [Enzyme]-cysteine + Acceptor (R07461, EC 2.8.1.4). Catalysed by tRNA uracil 4-sulfurtransferase: thiI (Dpoa569_0002737), thiI (Dpoa569_002715).
3. New starting compound: L-Tyrosine => Iminoglycine. L-Tyrosine + S-Adenosyl-L-methionine + Reduced acceptor <=> Iminoglycine + 4-Cresol + 5'-Deoxyadenosine + L-Methionine + Acceptor (R10246, EC 4.1.99.19). Catalysed by 2-iminoacetate synthase: thiH (Dpoa569_0000231), thiH (Dpoa569_000208).
4. 1-Deoxy-D-xylulose 5-phosphate + Iminoglycine + Thiocarboxy-[sulfur-carrier protein] => 2-[(2R,5Z)-2-Carboxy-4-methylthiazol-5(2H)-ylidene]ethyl phosphate. 1-Deoxy-D-xylulose 5-phosphate + Iminoglycine + Thiocarboxy-[sulfur-carrier protein] <=> 2-[(2R,5Z)-2-Carboxy-4-methylthiazol-5(2H)-ylidene]ethyl phosphate + Sulfur-carrier protein + 2 H2O (R10247, EC 2.8.1.10). Catalysed by thiazole synthase: Dpoa569_000209.
5. 2-[(2R,5Z)-2-Carboxy-4-methylthiazol-5(2H)-ylidene]ethyl phosphate => 2-(2-Carboxy-4-methylthiazol-5-yl)ethyl phosphate. Reaction R09977. No gene is listed for this step.
6. New starting compound: Aminoimidazole ribotide => 4-Amino-2-methyl-5-(phosphooxymethyl)pyrimidine. Aminoimidazole ribotide + S-Adenosyl-L-methionine <=> 4-Amino-2-methyl-5-(phosphooxymethyl)pyrimidine + 5'-Deoxyadenosine + L-Methionine + Formate + CO (R03472, EC 4.1.99.17). Catalysed by phosphomethylpyrimidine synthase: thiC (Dpoa569_0000236), thiC (Dpoa569_000213).
7. 4-Amino-2-methyl-5-(phosphooxymethyl)pyrimidine => 4-Amino-5-hydroxymethyl-2-methylpyrimidine diphosphate. ATP + 4-Amino-2-methyl-5-(phosphooxymethyl)pyrimidine <=> ADP + 4-Amino-5-hydroxymethyl-2-methylpyrimidine diphosphate (R04509, EC 2.7.4.7). Catalysed by hydroxymethylpyrimidine/phosphomethylpyrimidine kinase: thiD (Dpoa569_0000971), thiD (Dpoa569_000949).
8. 4-Amino-5-hydroxymethyl-2-methylpyrimidine diphosphate + 2-(2-Carboxy-4-methylthiazol-5-yl)ethyl phosphate => Thiamin monophosphate. 4-Amino-5-hydroxymethyl-2-methylpyrimidine diphosphate + 2-(2-Carboxy-4-methylthiazol-5-yl)ethyl phosphate <=> Thiamin monophosphate + Diphosphate + CO2 (R10712, EC 2.5.1.3). Catalysed by thiamine-phosphate pyrophosphorylase: thiE (Dpoa569_0000235), thiE (Dpoa569_000212).
9. Thiamin monophosphate => Thiamin diphosphate. ATP + Thiamin monophosphate <=> ADP + Thiamin diphosphate (R00617, EC 2.7.4.16). Catalysed by thiamine-monophosphate kinase: thiL (Dpoa569_0002742), thiL (Dpoa569_002720).

Siroheme biosynthesis, glutamyl-tRNA => siroheme (module M00846, complete in this genome)
1. L-Glutamyl-tRNA(Glu) => (S)-4-Amino-5-oxopentanoate. Reaction R04109 (hemA), as in step 2 of module M00121.
2. (S)-4-Amino-5-oxopentanoate => 5-Aminolevulinate. Reaction R02272 (hemL), as in step 3 of module M00121.
3. 5-Aminolevulinate => Porphobilinogen. Reaction R00036 (hemB), as in step 4 of module M00121.
4. Porphobilinogen => Hydroxymethylbilane. Reaction R00084 (hemC), as in step 5 of module M00121.
5. Hydroxymethylbilane => Uroporphyrinogen III. Reaction R03165 (hemD), as in step 6 of module M00121.
6. Uroporphyrinogen III => Precorrin 2. 2 S-Adenosyl-L-methionine + Uroporphyrinogen III <=> 2 S-Adenosyl-L-homocysteine + Precorrin 2 (R03194, EC 2.1.1.107). Catalysed by uroporphyrin-III C-methyltransferase / precorrin-2 dehydrogenase / sirohydrochlorin ferrochelatase: cobA (Dpoa569_0000817), cobA (Dpoa569_000795); uroporphyrin-III C-methyltransferase: cobA (Dpoa569_0001210), cobA (Dpoa569_001188); uroporphyrin-III C-methyltransferase: hemX (Dpoa569_0000303), hemX (Dpoa569_000280).
7. Precorrin 2 => Sirohydrochlorin. Precorrin 2 + NAD+ <=> Sirohydrochlorin + NADH + H+ (R03947, EC 1.3.1.76). Catalysed by uroporphyrin-III C-methyltransferase / precorrin-2 dehydrogenase / sirohydrochlorin ferrochelatase: cobA.
8. Sirohydrochlorin => Siroheme. Siroheme + 2 H+ <=> Fe2+ + Sirohydrochlorin (R02864, EC 4.99.1.4). Catalysed by uroporphyrin-III C-methyltransferase / precorrin-2 dehydrogenase / sirohydrochlorin ferrochelatase: cobA.

Ubiquinone biosynthesis, O2-independent, prokaryotes, chorismate (+ polyprenyl-PP) => ubiquinol (module M00989, complete in this genome)
1. Chorismate <=> 4-Hydroxybenzoate. Reaction R01302 (ubiC), as in step 1 of module M00117.
2. 4-Hydroxybenzoate + all-trans-Polyprenyl diphosphate => 4-Hydroxy-3-polyprenylbenzoate. Reaction R05000 (Dpoa569_003386), as in step 2 of module M00117.
3. 4-Hydroxy-3-polyprenylbenzoate => 2-Polyprenylphenol. Reaction R04985 (ubiD, Dpoa569_001123), as in step 3 of module M00117.
4. 2-Polyprenylphenol => 2-Polyprenyl-6-hydroxyphenol. 2-Polyprenylphenol + Prephenate + Acceptor <=> 2-Polyprenyl-6-hydroxyphenol + Phenylpyruvate + CO2 + Reduced acceptor (R13439, EC 1.97.1.15). Catalysed by 2-(all-trans-polyprenyl)phenol 6-hydroxylase (prephenate) UbiU: Dpoa569_003321; 2-(all-trans-polyprenyl)phenol 6-hydroxylase (prephenate) UbiV: Dpoa569_003322.
5. 2-Polyprenyl-6-hydroxyphenol => 2-Polyprenyl-6-methoxyphenol. Reaction R08769 (ubiG), as in step 5 of module M00117.
6. 2-Polyprenyl-6-methoxyphenol => 2-Methoxy-6-all-trans-polyprenyl-1,4-benzoquinol. 2-Polyprenyl-6-methoxyphenol + Prephenate + Acceptor <=> 2-Methoxy-6-all-trans-polyprenyl-1,4-benzoquinol + Phenylpyruvate + CO2 + Reduced acceptor (R13440, EC 1.97.1.15). Catalysed by 2-(all-trans-polyprenyl)phenol 6-hydroxylase (prephenate) UbiU: Dpoa569_003321; 2-(all-trans-polyprenyl)phenol 6-hydroxylase (prephenate) UbiV: Dpoa569_003322.
7. 2-Methoxy-6-all-trans-polyprenyl-1,4-benzoquinol => 5-Methoxy-2-methyl-3-(all-trans-polyprenyl)benzene-1,4-diol. Reaction R09737 (ubiE), as in step 7 of module M00117.
